Starch and sucrose metabolism in Limosilactobacillus fermentum
Subsystem of Lactobacillus fermentum strain BFE 6620 (Tjmoutinho/Lactobacillus), a genome-scale metabolic model of Limosilactobacillus fermentum. It holds 7 reactions and 5 genes.
The model file names no subsystems; reactions are grouped by the subsystem or pathway that their identifiers have in BiGG, VMH, KEGG or MetaCyc, so a group may be only a fragment of its pathway.

reaction | equation | compartment | EC | gene rule | PMID
alpha,alpha-Trehalose:orthophosphate beta-D-glucosyltransferase | Phosphate + TRHL <=> D-Glucose + beta-D-Glucose 1-phosphate | cytosol | 2.4.1.64 | 1613_._137_._peg_._1500 | -
Maltose:phosphate 1-beta-D-glucosyltransferase | Phosphate + Maltose <=> D-Glucose + beta-D-Glucose 1-phosphate | cytosol | 2.4.1.8 | 1613_._137_._peg_._1500 | -
alpha,alpha-Trehalose-6-phosphate phosphoglucohydrolase | H2O + Trehalose 6-phosphate <=> D-Glucose + D-glucose-6-phosphate | cytosol | 3.2.1.122, 3.2.1.93 | 1613_._137_._peg_._938 | -
Maltodextrin glucosidase (maltotriose) | H2O + Amylotriose <=> D-Glucose + Maltose | cytosol | 2.4.1.8, 3.2.1.20 | 1613_._137_._peg_._1213 | -
maltose glucohydrolase | H2O + Maltose => 2 D-Glucose | cytosol | 3.2.1.20 | 1613_._137_._peg_._1213 | -
beta-D-Glucose 1-phosphate 1,6-phosphomutase | beta-D-Glucose 1-phosphate <=> beta-D-Glucose 6-phosphate | cytosol | 5.4.2.6 | 1613_._137_._peg_._1499 or 1613_._137_._peg_._1499 | -
sucrose:phosphate alpha-D-glucosyltransferase | Phosphate + Sucrose <=> D-Fructose + Glucose-1-phosphate | cytosol | 2.4.1.7 | 1613_._137_._peg_._1787 | -